Pathway: Degradation of aromatic compounds - Pseudomonas rhizophila
KEGG pathway prhz01220
Organism: Pseudomonas rhizophila (Prokaryotes > Bacteria > other Gammaproteobacteria > Pseudomonas)
Derived from the reference map by orthology, which does not show that the pathway is active here.
Class: Pathway map

Homoprotocatechuate degradation, homoprotocatechuate => 2-oxohept-3-enedioate (module M00533, complete in this genome)
Step 1: 3,4-Dihydroxyphenylacetate => 2-Hydroxy-5-carboxymethylmuconate semialdehyde. 3,4-Dihydroxyphenylacetate + Oxygen <=> 2-Hydroxy-5-carboxymethylmuconate semialdehyde (R03303, EC 1.13.11.15). Catalysed by 3,4-dihydroxyphenylacetate 2,3-dioxygenase: hpaD (CRX69_05730).
Step 2: 2-Hydroxy-5-carboxymethylmuconate semialdehyde => 5-Carboxymethyl-2-hydroxymuconate. 2-Hydroxy-5-carboxymethylmuconate semialdehyde + NAD+ + H2O <=> 5-Carboxymethyl-2-hydroxymuconate + NADH + H+ (R04418, EC 1.2.1.60). Catalysed by 5-carboxymethyl-2-hydroxymuconic-semialdehyde dehydrogenase: hpaE (CRX69_05735).
Step 3: 5-Carboxymethyl-2-hydroxymuconate <=> 5-Carboxy-2-oxohept-3-enedioate (R04379, EC 5.3.3.10). Catalysed by 5-carboxymethyl-2-hydroxymuconate isomerase: CRX69_05725, CRX69_11990.
Step 4: 5-Carboxy-2-oxohept-3-enedioate => 2-Hydroxyhepta-2,4-dienedioate. 5-Carboxy-2-oxohept-3-enedioate <=> 2-Hydroxyhepta-2,4-dienedioate + CO2 (R04380, EC 4.1.1.68). Catalysed by 5-oxopent-3-ene-1,2,5-tricarboxylate decarboxylase / 2-hydroxyhepta-2,4-diene-1,7-dioate isomerase: CRX69_05740, CRX69_05745.
Step 5: 2-Hydroxyhepta-2,4-dienedioate => 2-Oxohept-3-enedioate. 2-Oxohept-3-enedioate <=> 2-Hydroxyhepta-2,4-dienedioate (R04134, EC 5.3.3.-). Catalysed by 5-oxopent-3-ene-1,2,5-tricarboxylate decarboxylase / 2-hydroxyhepta-2,4-diene-1,7-dioate isomerase: CRX69_05740, CRX69_05745.

Further reactions
* 2-Hydroxymuconate <=> gamma-Oxalocrotonate (R03966, EC 5.3.2.6). Catalysed by 4-oxalocrotonate tautomerase: CRX69_05475.
* 2-Hydroxy-5-methyl-cis,cis-muconate <=> 2-Oxo-5-methyl-cis-muconate (R05389, EC 5.3.2.6). Catalysed by 4-oxalocrotonate tautomerase: CRX69_05475.
* trans-Cinnamate => cis-3-(3-Carboxyethenyl)-3,5-cyclohexadiene-1,2-diol. trans-Cinnamate + Oxygen + NADH + H+ <=> cis-3-(3-Carboxyethenyl)-3,5-cyclohexadiene-1,2-diol + NAD+ (R06783, EC 1.14.12.19). Catalysed by 3-phenylpropionate/trans-cinnamate dioxygenase ferredoxin reductase component: CRX69_19955; 3-phenylpropionate/trans-cinnamate dioxygenase ferredoxin component: CRX69_19950.
* 2-Oxo-2,3-dihydrofuran-5-acetate => 3-Oxoadipate. 2-Oxo-2,3-dihydrofuran-5-acetate + H2O <=> 3-Oxoadipate (R02991, EC 3.1.1.24). Catalysed by 3-oxoadipate enol-lactonase: pcaD (CRX69_04870), CRX69_12165.
* 3,4-Dihydroxybenzoate => 3-Carboxy-cis,cis-muconate. 3,4-Dihydroxybenzoate + Oxygen <=> 3-Carboxy-cis,cis-muconate (R01631, EC 1.13.11.3). Catalysed by protocatechuate 3,4-dioxygenase, alpha subunit: pcaG (CRX69_04860); protocatechuate 3,4-dioxygenase, beta subunit: pcaH (CRX69_04855).
* 3-Carboxy-cis,cis-muconate => 2-Carboxy-2,5-dihydro-5-oxofuran-2-acetate. 2-Carboxy-2,5-dihydro-5-oxofuran-2-acetate <=> 3-Carboxy-cis,cis-muconate (R03307, EC 5.5.1.2). Catalysed by 3-carboxy-cis,cis-muconate cycloisomerase: CRX69_04865.
* 2-Carboxy-2,5-dihydro-5-oxofuran-2-acetate => 2-Oxo-2,3-dihydrofuran-5-acetate. 2-Carboxy-2,5-dihydro-5-oxofuran-2-acetate <=> 2-Oxo-2,3-dihydrofuran-5-acetate + CO2 (R03470, EC 4.1.1.44). Catalysed by 4-carboxymuconolactone decarboxylase: pcaC (CRX69_04875), CRX69_08335, CRX69_15840, CRX69_18770, CRX69_20055.
* 4-Hydroxybenzoate => 3,4-Dihydroxybenzoate. 4-Hydroxybenzoate + Oxygen + NADPH + H+ <=> 3,4-Dihydroxybenzoate + NADP+ + H2O (R01298, EC 1.14.13.2). Catalysed by p-hydroxybenzoate 3-monooxygenase: pobA (CRX69_04480).
* Phenol => 4-Hydroxybenzoate. 4-Hydroxybenzoate <=> Phenol + CO2 (R01238, EC 4.1.1.61). Catalysed by flavin prenyltransferase: CRX69_07490.
* epsilon-Caprolactone => 6-Hydroxyhexanoic acid. epsilon-Caprolactone + H2O <=> 6-Hydroxyhexanoic acid (R03751, EC 3.1.1.17). Catalysed by gluconolactonase: CRX69_15495.
* Phenylpropanoate => cis-3-(Carboxy-ethyl)-3,5-cyclo-hexadiene-1,2-diol. Phenylpropanoate + Oxygen + NADH + H+ <=> cis-3-(Carboxy-ethyl)-3,5-cyclo-hexadiene-1,2-diol + NAD+ (R06782, EC 1.14.12.19). Catalysed by 3-phenylpropionate/trans-cinnamate dioxygenase ferredoxin reductase component: CRX69_19955; 3-phenylpropionate/trans-cinnamate dioxygenase ferredoxin component: CRX69_19950.
* 1-Hydroxymethylnaphthalene => 1-Naphthaldehyde. 1-Hydroxymethylnaphthalene + NAD+ <=> 1-Naphthaldehyde + NADH + H+ (R06917, EC 1.1.1.1). Catalysed by S-(hydroxymethyl)glutathione dehydrogenase / alcohol dehydrogenase: CRX69_03845; alcohol dehydrogenase: CRX69_11620.
* (2-Naphthyl)methanol => 2-Naphthaldehyde. (2-Naphthyl)methanol + NAD+ <=> 2-Naphthaldehyde + NADH + H+ (R06927, EC 1.1.1.1). Catalysed by S-(hydroxymethyl)glutathione dehydrogenase / alcohol dehydrogenase: CRX69_03845; alcohol dehydrogenase: CRX69_11620.

Modules complete in this genome
* Homoprotocatechuate degradation, homoprotocatechuate => 2-oxohept-3-enedioate (M00533)
